One subsystem of Path2Models BMID000000141749, a genome-scale metabolic model of Chromohalobacter salexigens (strain DSM 3043 / ATCC BAA-138 / NCIMB 13768): 1 reaction and 4 genes.
The model assigns no subsystems; reactions are grouped by the KEGG pathway of their KEGG reaction, so a group may be only a fragment of its pathway. Arrows are two-way because the pipeline did not curate directions.

- H(+) + malonyl-CoA(5-) + ADP + phosphate <=> acetyl-CoA(4-) + ATP + bicarbonate in the intracellular. Acetyl-CoA:carbon-dioxide ligase (ADP-forming) (EC 6.4.1.2), encoded by CSAL_RS02995 [Csal_0579] or accD [Csal_1263] or accB [Csal_2284] or accC [Csal_2285].

Genes: CSAL_RS02995, accD, accB, accC

Subsystem: Aflatoxin biosynthesis